L-leucine degradation IV (Stickland reaction) in an organism or community that the file does not name
Subsystem of miBC2022_Adlercreutzia_agrestimuris_DSM109821-draft (thh32/MiMiC2), a genome-scale metabolic model of an organism or community that the file does not name. It holds 3 reactions and 2 genes.

- 2-Oxoglutarate + L-Leucine <=> L-Glutamate + 4MOP in the cytosol. L-Leucine:2-oxoglutarate aminotransferase (EC 2.6.1.6, 2.6.1.42), encoded by NODE_1_length_816679_cov_539.332728_704456_703284 or NODE_1_length_816679_cov_539.332728_630055_631233.
- 2-Oxoglutarate + L-Valine <=> L-Glutamate + 3-Methyl-2-oxobutanoate in the cytosol. L-Valine:2-oxoglutarate aminotransferase (EC 2.6.1.6, 2.6.1.42), encoded by NODE_1_length_816679_cov_539.332728_704456_703284 or NODE_1_length_816679_cov_539.332728_630055_631233.
- 2-Oxoglutarate + L-Isoleucine <=> L-Glutamate + 3MOP in the cytosol. L-Isoleucine:2-oxoglutarate aminotransferase (EC 2.6.1.6, 2.6.1.42), encoded by NODE_1_length_816679_cov_539.332728_704456_703284 or NODE_1_length_816679_cov_539.332728_630055_631233.

Genes: NODE_1_length_816679_cov_539.332728_704456_703284, NODE_1_length_816679_cov_539.332728_630055_631233